# Fatty acid degradation - Streptococcus suis TL13 (serotype 16)
KEGG pathway ssut00071
Organism: Streptococcus suis TL13 (serotype 16) (Prokaryotes > Bacteria > Bacilli > Streptococcus)
The steps and any description are KEGG's general ones. This genome's genes are matched to them by orthology.
Class: Metabolism > Lipid metabolism

Reactions
- 3-Oxohexanoyl-CoA <=> Butanoyl-CoA + Acetyl-CoA. Acetyl-CoA + Butanoyl-CoA <=> CoA + 3-Oxohexanoyl-CoA (R01177, EC 2.3.1.9). Catalysed by acetyl-CoA C-acetyltransferase: atoB (TL13_1439).
- Acetoacetyl-CoA <=> Acetyl-CoA. 2 Acetyl-CoA <=> CoA + Acetoacetyl-CoA (R00238, EC 2.3.1.9). Catalysed by acetyl-CoA C-acetyltransferase: atoB.
- Primary alcohol <=> Aldehyde. Primary alcohol + NAD+ <=> Aldehyde + NADH + H+ (R00623, EC 1.1.1.1). Catalysed by acetaldehyde dehydrogenase / alcohol dehydrogenase: adhP (TL13_0307); alcohol dehydrogenase, propanol-preferring: adhP (TL13_0306).
